Peptide metabolism in Collinsella sp MS5
Subsystem of AGORA2 Collinsella sp MS5, a genome-scale metabolic model of Collinsella sp MS5, version 2.01. It holds 18 reactions and 4 genes.

1. Hydrolysis of L-alanyl-L-aspartate, EC 3.4.11.23
   L-alanyl-L-aspartate + H2O <-> L-alanine + L-aspartate  (cytosol)
   Genes: (BN1071_RS08425 or BN1071_RS06995) or (BN1071_RS05155 or BN1071_RS04350)

2. Hydrolysis of L-alanyl-L-glutamine, EC 3.4.11.23
   L-alanyl-L-glutamine + H2O <-> L-alanine + L-glutamine  (cytosol)
   Genes: (BN1071_RS08425 or BN1071_RS06995) or (BN1071_RS04350 or BN1071_RS05155)

3. Hydrolysis of L-alanyl-L-glutamate, EC 3.4.11.23
   L-alanyl-L-glutamate + H2O <-> L-alanine + L-glutamate  (cytosol)
   Genes: (BN1071_RS08425 or BN1071_RS06995) or (BN1071_RS05155 or BN1071_RS04350)

4. Hydrolysis of L-alanylglycine, EC 3.4.11.23
   L-alanylglycine + H2O <-> L-alanine + Glycine  (cytosol)
   Genes: (BN1071_RS06995 or BN1071_RS08425) or (BN1071_RS04350 or BN1071_RS05155)

5. Hydrolysis of L-alanyl-L-histidine, EC 3.4.11.23
   L-alanyl-L-histidine + H2O <-> L-alanine + L-histidine  (cytosol)
   Genes: (BN1071_RS06995 or BN1071_RS08425) or (BN1071_RS05155 or BN1071_RS04350)

6. Hydrolysis of L-alanyl-L-leucine, EC 3.4.11.23
   L-alanyl-L-leucine + H2O <-> L-alanine + L-leucine  (cytosol)
   Genes: (BN1071_RS08425 or BN1071_RS06995) or (BN1071_RS04350 or BN1071_RS05155)

7. Hydrolysis of L-alanyl-L-threonine, EC 3.4.11.23
   L-alanyl-L-threonine + H2O <-> L-alanine + L-threonine  (cytosol)
   Genes: (BN1071_RS06995 or BN1071_RS08425) or (BN1071_RS04350 or BN1071_RS05155)

8. Hydrolysis of L-methionyl-L-alanine, EC 3.4.11.23
   H2O + L-methionyl-L-alanine <-> L-alanine + L-methionine  (cytosol)
   Genes: (BN1071_RS06995 or BN1071_RS08425) or (BN1071_RS04350 or BN1071_RS05155)

9. Hydrolysis of Glycyl-L-methionine, EC 3.4.11.23
   Glycyl-L-methionine + H2O <-> Glycine + L-methionine  (cytosol)
   Genes: (BN1071_RS08425 or BN1071_RS06995) or (BN1071_RS05155 or BN1071_RS04350)

10. Hydrolysis of Glycyl-L-asparagine, EC 3.4.11.23
   Glycyl-L-asparagine + H2O <-> L-asparagine + Glycine  (cytosol)
   Genes: (BN1071_RS06995 or BN1071_RS08425) or (BN1071_RS05155 or BN1071_RS04350)

11. Hydrolysis of Glycyl-L-aspartate, EC 3.4.11.23
   Glycyl-L-aspartate + H2O <-> L-aspartate + Glycine  (cytosol)
   Genes: (BN1071_RS08425 or BN1071_RS06995) or (BN1071_RS05155 or BN1071_RS04350)

12. Hydrolysis of Glycyl-L-glutamine, EC 3.4.11.23
   Glycyl-L-glutamine + H2O <-> L-glutamine + Glycine  (cytosol)
   Genes: (BN1071_RS08425 or BN1071_RS06995) or (BN1071_RS04350 or BN1071_RS05155)

13. Hydrolysis of Glycyl-L-glutamate, EC 3.4.11.23
   Glycyl-L-glutamate + H2O <-> L-glutamate + Glycine  (cytosol)
   Genes: (BN1071_RS06995 or BN1071_RS08425) or (BN1071_RS05155 or BN1071_RS04350)

14. Hydrolysis of Glycylleucine, EC 3.4.11.2
   Glycylleucine + H2O <-> Glycine + L-leucine  (cytosol)
   Genes: (BN1071_RS06995 or BN1071_RS08425) or (BN1071_RS05155 or BN1071_RS04350)

15. Hydrolysis of Glycylphenylalanine, EC 3.4.11.2
   Glycylphenylalanine + H2O <-> Glycine + L-phenylalanine  (cytosol)
   Genes: (BN1071_RS08425 or BN1071_RS06995) or (BN1071_RS05155 or BN1071_RS04350)

16. Hydrolysis of Prolylglycine, EC 3.4.13.18
   Glycylproline + H2O <-> Glycine + L-proline  (cytosol)
   Genes: (BN1071_RS06995 or BN1071_RS08425) or (BN1071_RS05155 or BN1071_RS04350)

17. Hydrolysis of Glycyl-L-tyrosine, EC 3.4.11.23
   Glycyl-L-tyrosine + H2O <-> Glycine + L-tyrosine  (cytosol)
   Genes: (BN1071_RS06995 or BN1071_RS08425) or (BN1071_RS05155 or BN1071_RS04350)

18. Gly-Cys aminopeptidase
   Gly-Cys + H2O -> L-cysteine + Glycine  (cytosol)
   Genes: (BN1071_RS06995 or BN1071_RS08425) or (BN1071_RS04350 or BN1071_RS05155)

Genes: BN1071_RS08425, BN1071_RS06995, BN1071_RS05155, BN1071_RS04350